Metabolic pathways - Acidithiobacillus caldus SM-1 (part 5 of 6)
KEGG pathway acu01100
Organism: Acidithiobacillus caldus SM-1 (Prokaryotes > Bacteria > other Pseudomonadota > Acidithiobacillus)
Projected from a reference pathway through KEGG orthologs, so not all of it need apply to this organism.

Further reactions:
* D-glycero-alpha-D-manno-Heptose 1,7-bisphosphate <=> D-glycero-alpha-D-manno-Heptose 1-phosphate. D-glycero-alpha-D-manno-Heptose 1,7-bisphosphate + H2O <=> D-glycero-alpha-D-manno-Heptose 1-phosphate + Orthophosphate (R09771, EC 3.1.3.83). Catalysed by D-glycero-D-manno-heptose 1,7-bisphosphate phosphatase: Atc_2390.
* Prephenate <=> Phenylpyruvate. Prephenate <=> Phenylpyruvate + H2O + CO2 (R01373, EC 4.2.1.51). Catalysed by chorismate mutase / prephenate dehydratase: Atc_1388.
* Phenylpyruvate <=> L-Phenylalanine. L-Phenylalanine + 2-Oxoglutarate <=> Phenylpyruvate + L-Glutamate (R00694, EC 2.6.1.1, 2.6.1.9). Catalysed by aspartate aminotransferase: Atc_0955; histidinol-phosphate aminotransferase: Atc_0354, Atc_1389.
* L-Glutamate <=> 4-Aminobutanoate. L-Glutamate <=> 4-Aminobutanoate + CO2 (R00261, EC 4.1.1.15). Catalysed by glutamate decarboxylase: Atc_1674.
* alpha-D-Glucose 6-phosphate <=> D-Glucose 1-phosphate. D-Glucose 1-phosphate <=> alpha-D-Glucose 6-phosphate (R00959, EC 5.4.2.2). Catalysed by phosphoglucomutase: Atc_0564.
* L-Arogenate <=> L-Phenylalanine. L-Arogenate <=> L-Phenylalanine + H2O + CO2 (R00691, EC 4.2.1.51). Catalysed by chorismate mutase / prephenate dehydratase: Atc_1388.
* N-Acylsphingosine <=> Glucosylceramide. UDP-glucose + N-Acylsphingosine <=> UDP + Glucosylceramide (R01497, EC 2.4.1.80). Catalysed by ceramide glucosyltransferase: Atc_2237.
* Nitrate <=> Nitrite. Nitrate + Hydroquinone <=> Nitrite + Quinone + H2O (R09497, EC 1.7.5.1). Catalysed by nitrate reductase / nitrite oxidoreductase, alpha subunit: Atc_1935; nitrate reductase / nitrite oxidoreductase, beta subunit: Atc_1936; nitrate reductase gamma subunit: Atc_1937.
* Tetrathionate <=> Sulfur + Thiosulfate + Sulfate. Tetrathionate + H2O <=> Thiosulfate + Sulfur + Sulfate + H+ (R13400, EC 3.12.1.-). Catalysed by tetrathionate hydrolase: Atc_1595.
* Hexadecanoic acid <=> Palmitoyl-CoA. ATP + Hexadecanoic acid + CoA <=> AMP + Palmitoyl-CoA + Diphosphate (R01280, EC 6.2.1.3). Catalysed by long-chain-fatty-acid---CoA ligase: Atc_2648.
* Ubiquinone + NADH + H+ => Ubiquinol + NAD+. Ubiquinone + NADH + H+ + 4 H+ <=> Ubiquinol + NAD+ + 4 H+ (R11945, EC 7.1.1.2). Catalysed by NADH-quinone oxidoreductase subunit A: Atc_2538, Atc_2568; NADH-quinone oxidoreductase subunit B: Atc_2539, Atc_2569; NADH-quinone oxidoreductase subunit C: Atc_2540; NADH-quinone oxidoreductase subunit D: Atc_2541; NADH-quinone oxidoreductase subunit E: Atc_2542, Atc_2571; NADH-quinone oxidoreductase subunit F: Atc_2543, Atc_2572; NADH-quinone oxidoreductase subunit G: Atc_2544, Atc_2573; NADH-quinone oxidoreductase subunit H: Atc_2545, Atc_2574; NADH-quinone oxidoreductase subunit I: Atc_2546, Atc_2575; NADH-quinone oxidoreductase subunit J: Atc_2547, Atc_2576; NADH-quinone oxidoreductase subunit K: Atc_2548, Atc_2577; NADH-quinone oxidoreductase subunit L: Atc_2549, Atc_2578; NADH-quinone oxidoreductase subunit M: Atc_2550, Atc_2579; NADH-quinone oxidoreductase subunit N: Atc_2551, Atc_2580; NADH-quinone oxidoreductase subunit C/D: Atc_2570.
* D-Ribose 5-phosphate <=> 5-Phospho-alpha-D-ribose 1-diphosphate. ATP + D-Ribose 5-phosphate <=> AMP + 5-Phospho-alpha-D-ribose 1-diphosphate (R01049, EC 2.7.6.1). Catalysed by ribose-phosphate pyrophosphokinase: Atc_0459.
* Thiosulfate <=> Sulfate. Thiosulfate + 5 H2O + 8 Ferricytochrome c <=> 2 Sulfate + 8 Ferrocytochrome c + 10 H+ (R10151). Catalysed by L-cysteine S-thiosulfotransferase: Atc_2210, Atc_2368; L-cysteine S-thiosulfotransferase: Atc_2365; S-sulfosulfanyl-L-cysteine sulfohydrolase: Atc_2215, Atc_2370; sulfur-oxidizing protein SoxY: Atc_2217.
* 2-Oxoadipate <=> Glutaryl-CoA. 2-Oxoadipate + CoA + NAD+ <=> Glutaryl-CoA + CO2 + NADH + H+ (R01933, EC 1.2.1.-). Catalysed by dihydrolipoyl dehydrogenase: Atc_0278, Atc_1002, Atc_2277.
* Presqualene diphosphate <=> 4,4'-Diapophytoene. Presqualene diphosphate <=> 4,4'-Diapophytoene + Diphosphate (R09793, EC 2.5.1.96). Catalysed by 4,4'-diapophytoene synthase: Atc_2241.
* Malonyl-[acyl-carrier protein] + Hexadecanoyl-[acp] <=> 3-Oxostearoyl-[acp]. Hexadecanoyl-[acp] + Malonyl-[acyl-carrier protein] <=> 3-Oxostearoyl-[acp] + Acyl-carrier protein + CO2 (R07762, EC 2.3.1.179). Catalysed by 3-oxoacyl-[acyl-carrier-protein] synthase II: Atc_1018.
* 3-Oxostearoyl-[acp] <=> (3R)-3-Hydroxyoctadecanoyl-[acyl-carrier protein]. 3-Oxostearoyl-[acp] + NADPH + H+ <=> (3R)-3-Hydroxyoctadecanoyl-[acyl-carrier protein] + NADP+ (R07763, EC 1.1.1.100). Catalysed by 3-oxoacyl-[acyl-carrier protein] reductase: Atc_1016.
* (3R)-3-Hydroxyoctadecanoyl-[acyl-carrier protein] <=> (2E)-Octadecenoyl-[acp]. (3R)-3-Hydroxyoctadecanoyl-[acyl-carrier protein] <=> (2E)-Octadecenoyl-[acp] + H2O (R07764, EC 2.3.1.-, 4.2.1.-). Catalysed by 3-hydroxyacyl-[acyl-carrier-protein] dehydratase: Atc_0852.
* (2E)-Octadecenoyl-[acp] <=> Octadecanoyl-[acyl-carrier protein]. (2E)-Octadecenoyl-[acp] + NADH + H+ <=> Octadecanoyl-[acyl-carrier protein] + NAD+ (R07765, EC 1.3.1.9). Catalysed by enoyl-[acyl-carrier protein] reductase I: Atc_2445.
* Octanoic acid <=> [Lipoyl-carrier protein E2]-N6-octanoyl-L-lysine. ATP + Octanoic acid + Lipoyl-carrier protein E2 <=> [Lipoyl-carrier protein E2]-N6-octanoyl-L-lysine + AMP + Diphosphate (R12429, EC 6.3.1.20). Catalysed by lipoate---protein ligase: Atc_2342.
* CoA <=> Acyl-carrier protein. CoA + Apo-[acyl-carrier protein] <=> Adenosine 3',5'-bisphosphate + Acyl-carrier protein (R01625, EC 2.7.8.7). Catalysed by holo-[acyl-carrier protein] synthase: Atc_2295.
* 3-Oxopropanoate <=> beta-Alanine. L-Alanine + 3-Oxopropanoate <=> Pyruvate + beta-Alanine (R00907, EC 2.6.1.18). Catalysed by beta-alanine--pyruvate transaminase: Atc_m210.
* 2,5-Dichloro-4-oxohex-2-enedioate <=> 2,5-Dichloro-carboxymethylenebut-2-en-4-olide. 2,5-Dichloro-carboxymethylenebut-2-en-4-olide + H2O <=> 2,5-Dichloro-4-oxohex-2-enedioate (R06835, EC 3.1.1.45). Catalysed by carboxymethylenebutenolidase: Atc_0981.
* L-Glutamate <=> L-Glutamine. L-Glutamine + H2O <=> L-Glutamate + Ammonia (R00256, EC 6.3.5.5). Catalysed by carbamoyl-phosphate synthase large subunit: Atc_0656; carbamoyl-phosphate synthase small subunit: Atc_0658.
* L-Glutamate <=> D-Glutamate (R00260, EC 5.1.1.3). Catalysed by glutamate racemase: Atc_0528.
* 2-Oxoglutarate <=> L-Glutamate. 2 L-Glutamate + NADP+ <=> L-Glutamine + 2-Oxoglutarate + NADPH + H+ (R00114, EC 1.4.1.13). Catalysed by glutamate synthase (NADPH) large chain: Atc_1780; glutamate synthase (NADPH) small chain: Atc_1781.
* L-Glutamate <=> (S)-1-Pyrroline-5-carboxylate. (S)-1-Pyrroline-5-carboxylate + NAD+ + 2 H2O <=> L-Glutamate + NADH + H+ (R00707, EC 1.2.1.88). Catalysed by RHH-type transcriptional regulator, proline utilization regulon repressor / proline dehydrogenase / delta 1-pyrroline-5-carboxylate dehydrogenase: Atc_0948.
* (4R)-4-Hydroxy-2-oxoglutarate <=> L-erythro-4-Hydroxyglutamate. L-erythro-4-Hydroxyglutamate + 2-Oxoglutarate <=> (4R)-4-Hydroxy-2-oxoglutarate + L-Glutamate (R05052, EC 2.6.1.1). Catalysed by aspartate aminotransferase: Atc_0955.
* L-erythro-4-Hydroxyglutamate <=> L-1-Pyrroline-3-hydroxy-5-carboxylate. L-1-Pyrroline-3-hydroxy-5-carboxylate + NAD+ + 2 H2O <=> L-erythro-4-Hydroxyglutamate + NADH + H+ (R04444, EC 1.2.1.88). Catalysed by RHH-type transcriptional regulator, proline utilization regulon repressor / proline dehydrogenase / delta 1-pyrroline-5-carboxylate dehydrogenase: Atc_0948.
* L-erythro-4-Hydroxyglutamate <=> L-1-Pyrroline-3-hydroxy-5-carboxylate. L-1-Pyrroline-3-hydroxy-5-carboxylate + NADP+ + 2 H2O <=> L-erythro-4-Hydroxyglutamate + NADPH + H+ (R04445, EC 1.2.1.88). Catalysed by RHH-type transcriptional regulator, proline utilization regulon repressor / proline dehydrogenase / delta 1-pyrroline-5-carboxylate dehydrogenase: Atc_0948.
* L-erythro-4-Hydroxyglutamate <=> L-4-Hydroxyglutamate semialdehyde. L-erythro-4-Hydroxyglutamate + NADH + H+ <=> L-4-Hydroxyglutamate semialdehyde + NAD+ + H2O (R05051, EC 1.2.1.88). Catalysed by RHH-type transcriptional regulator, proline utilization regulon repressor / proline dehydrogenase / delta 1-pyrroline-5-carboxylate dehydrogenase: Atc_0948.
* Glyoxylate <=> Glycolate. Glycolate + Acceptor <=> Glyoxylate + Reduced acceptor (R00476, EC 1.1.99.14). Catalysed by glycolate dehydrogenase FAD-linked subunit: Atc_2414; glycolate dehydrogenase FAD-binding subunit: Atc_2413; glycolate dehydrogenase iron-sulfur subunit: Atc_2412.
* Acetate <=> Acetyl adenylate. ATP + Acetate <=> Diphosphate + Acetyl adenylate (R00316, EC 6.2.1.1). Catalysed by acetyl-CoA synthetase: Atc_1528.
* Acetyl adenylate <=> Acetyl-CoA. Acetyl adenylate + CoA <=> AMP + Acetyl-CoA (R00236, EC 6.2.1.1). Catalysed by acetyl-CoA synthetase: Atc_1528.
* alpha-D-Ribose 1,2-cyclic phosphate 5-phosphate <=> D-Ribose 1,5-bisphosphate. alpha-D-Ribose 1,2-cyclic phosphate 5-phosphate + H2O <=> D-Ribose 1,5-bisphosphate (R10205, EC 3.1.4.55). Catalysed by phosphoribosyl 1,2-cyclic phosphate phosphodiesterase: Atc_1954.
* Pyruvate <=> Acetyl-CoA. Pyruvate + CoA + NAD+ <=> Acetyl-CoA + CO2 + NADH + H+ (R00209, EC 1.2.1.104). Catalysed by pyruvate dehydrogenase E1 component subunit alpha: Atc_0280, Atc_1327; pyruvate dehydrogenase E1 component subunit beta: Atc_0279, Atc_1326; dihydrolipoyl dehydrogenase: Atc_0278, Atc_1002, Atc_2277; pyruvate dehydrogenase E2 component (dihydrolipoyllysine-residue acetyltransferase): Atc_1325.
* Pyruvate <=> (R)-Lactate. (R)-Lactate + NAD+ <=> Pyruvate + NADH + H+ (R00704, EC 1.1.1.28). Catalysed by D-lactate dehydrogenase: Atc_1088.
* Pyruvate <=> L-Cysteine. L-Cysteine + H2O <=> Hydrogen sulfide + Pyruvate + Ammonia (R00782, EC 4.4.1.13). Catalysed by cysteine-S-conjugate beta-lyase: Atc_2633.
* L-Cystine <=> Thiocysteine. L-Cystine + H2O <=> Pyruvate + Ammonia + Thiocysteine (R02408, EC 4.4.1.13). Catalysed by cysteine-S-conjugate beta-lyase: Atc_2633.
* L-Cysteate <=> 3-Sulfopyruvate. L-Cysteate + 2-Oxoglutarate <=> 3-Sulfopyruvate + L-Glutamate (R02433, EC 2.6.1.1). Catalysed by aspartate aminotransferase: Atc_0955.
* D-Alanine <=> D-Alanyl-D-alanine. ATP + 2 D-Alanine <=> ADP + Orthophosphate + D-Alanyl-D-alanine (R01150, EC 6.3.2.4). Catalysed by D-alanine-D-alanine ligase: Atc_2663.
* 3-Sulfinylpyruvate <=> 3-Sulfino-L-alanine. 3-Sulfino-L-alanine + 2-Oxoglutarate <=> 3-Sulfinylpyruvate + L-Glutamate (R02619, EC 2.6.1.1). Catalysed by aspartate aminotransferase: Atc_0955.
* L-Cysteine + [Enzyme]-cysteine <=> [Enzyme]-S-sulfanylcysteine. [Enzyme]-cysteine + L-Cysteine <=> [Enzyme]-S-sulfanylcysteine + L-Alanine (R07460, EC 2.8.1.7). Catalysed by cysteine desulfurase: Atc_0827.
* 3-Sulfino-L-alanine <=> Hypotaurine. 3-Sulfino-L-alanine <=> Hypotaurine + CO2 (R02466, EC 4.1.1.15). Catalysed by glutamate decarboxylase: Atc_1674.
* Taurine <=> L-Cysteate. L-Cysteate <=> Taurine + CO2 (R01682, EC 4.1.1.15). Catalysed by glutamate decarboxylase: Atc_1674.
* Mercaptopyruvate <=> L-Cysteine. L-Cysteine + 2-Oxoglutarate <=> Mercaptopyruvate + Glutamate (R00896, EC 2.6.1.1). Catalysed by aspartate aminotransferase: Atc_0955.
* Methylglyoxal <=> Hydroxyacetone. Methylglyoxal + NADPH + H+ <=> Hydroxyacetone + NADP+ (R02528, EC 1.1.1.-). Catalysed by NADP-dependent alcohol dehydrogenase: Atc_0693.
* Phosphoenolpyruvate <=> Pyruvate. Nucleoside triphosphate + Pyruvate <=> NDP + Phosphoenolpyruvate (R02320, EC 2.7.1.40). Catalysed by pyruvate kinase: Atc_0074, Atc_1530, Atc_2563.
* Oxaloacetate <=> L-Aspartate. L-Aspartate + H2O + Oxygen <=> Oxaloacetate + Ammonia + Hydrogen peroxide (R00357, EC 1.4.3.16). Catalysed by L-aspartate oxidase: Atc_2306.
* 2-Oxoglutarate <=> Succinyl-CoA. 2-Oxoglutarate + CoA + NAD+ <=> Succinyl-CoA + CO2 + NADH + H+ (R08549, EC 1.2.1.105). Catalysed by dihydrolipoyl dehydrogenase: Atc_0278, Atc_1002, Atc_2277.
* 5'-Methylthioadenosine <=> 5'-S-Methyl-5'-thioinosine. 5'-Methylthioadenosine + H2O <=> 5'-S-Methyl-5'-thioinosine + Ammonia (R09660, EC 3.5.4.31). Catalysed by 5-methylthioadenosine/S-adenosylhomocysteine deaminase: Atc_1338.
* 5'-S-Methyl-5'-thioinosine <=> S-Methyl-5-thio-D-ribose 1-phosphate. 5'-S-Methyl-5'-thioinosine + Orthophosphate <=> Hypoxanthine + S-Methyl-5-thio-D-ribose 1-phosphate (R09668, EC 2.4.2.44). Catalysed by 5'-methylthioinosine phosphorylase: Atc_2490.
* (S)-Methylmalonate semialdehyde <=> L-3-Aminoisobutanoate. L-Alanine + (S)-Methylmalonate semialdehyde <=> Pyruvate + L-3-Aminoisobutanoate (R04187, EC 2.6.1.18). Catalysed by beta-alanine--pyruvate transaminase: Atc_m210.
* 3-Fumarylpyruvate <=> Fumarate + Pyruvate. 3-Fumarylpyruvate + H2O <=> Fumarate + Pyruvate (R01085, EC 3.7.1.5). Catalysed by acylpyruvate hydrolase: Atc_1649.
* Itaconate <=> Itaconyl-CoA. ATP + Itaconate + CoA <=> ADP + Orthophosphate + Itaconyl-CoA (R02404, EC 6.2.1.5). Catalysed by succinyl-CoA synthetase alpha subunit: Atc_2437; succinyl-CoA synthetase beta subunit: Atc_2439.
* D-Fructose 1,6-bisphosphate <=> 6-Deoxy-5-ketofructose 1-phosphate. Methylglyoxal + D-Fructose 1,6-bisphosphate <=> D-Glyceraldehyde 3-phosphate + 6-Deoxy-5-ketofructose 1-phosphate (R10049, EC 2.2.1.11). Catalysed by fructose-bisphosphate aldolase / 6-deoxy-5-ketofructose 1-phosphate synthase: Atc_1531.
* GTP <=> Guanosine 3'-diphosphate 5'-triphosphate. ATP + GTP <=> AMP + Guanosine 3'-diphosphate 5'-triphosphate (R00429, EC 2.7.6.5). Catalysed by GTP diphosphokinase / guanosine-3',5'-bis(diphosphate) 3'-diphosphatase: Atc_1967.
* Guanosine 3'-diphosphate 5'-triphosphate <=> Guanosine 3',5'-bis(diphosphate). Guanosine 3'-diphosphate 5'-triphosphate + H2O <=> Guanosine 3',5'-bis(diphosphate) + Orthophosphate (R03409, EC 3.6.1.11, 3.6.1.40). Catalysed by exopolyphosphatase / guanosine-5'-triphosphate,3'-diphosphate pyrophosphatase: Atc_0839.
* Guanosine 3',5'-bis(diphosphate) <=> GDP. Guanosine 3',5'-bis(diphosphate) + H2O <=> GDP + Diphosphate (R00336, EC 3.1.7.2). Catalysed by GTP diphosphokinase / guanosine-3',5'-bis(diphosphate) 3'-diphosphatase: Atc_1967.
* GDP <=> GTP. GTP + Pyruvate <=> GDP + Phosphoenolpyruvate (R00430, EC 2.7.1.40). Catalysed by pyruvate kinase: Atc_0074, Atc_1530, Atc_2563.
* Guanine <=> GMP. GMP + Diphosphate <=> Guanine + 5-Phospho-alpha-D-ribose 1-diphosphate (R01229, EC 2.4.2.8). Catalysed by hypoxanthine phosphoribosyltransferase: Atc_2491.
* Xanthine <=> Xanthosine 5'-phosphate. Xanthosine 5'-phosphate + Diphosphate <=> Xanthine + 5-Phospho-alpha-D-ribose 1-diphosphate (R02142, EC 2.4.2.8). Catalysed by hypoxanthine phosphoribosyltransferase: Atc_2491.
* Xanthosine 5'-phosphate <=> Xanthosine. Xanthosine 5'-phosphate + H2O <=> Xanthosine + Orthophosphate (R02719, EC 3.1.3.5). Catalysed by 5'/3'-nucleotidase: Atc_0305.
* dGTP <=> dGMP. dGTP + H2O <=> dGMP + Diphosphate (R01855, EC 3.6.1.-). Catalysed by XTP/dITP diphosphohydrolase: Atc_2267.
* dGTP <=> Deoxyguanosine. dGTP + H2O <=> Deoxyguanosine + Triphosphate (R01856, EC 3.1.5.1). Catalysed by dGTPase: Atc_1779.
* Deoxyguanosine <=> dGMP. dGMP + H2O <=> Deoxyguanosine + Orthophosphate (R01968, EC 3.1.3.5). Catalysed by 5'/3'-nucleotidase: Atc_0305.
* Folinic acid <=> 5,10-Methenyltetrahydrofolate. ATP + Folinic acid + H+ <=> ADP + Orthophosphate + 5,10-Methenyltetrahydrofolate (R02301, EC 6.3.3.2). Catalysed by 5-formyltetrahydrofolate cyclo-ligase: Atc_0700.
* Tetrahydrofolate <=> 10-Formyltetrahydrofolate. L-Methionyl-tRNA + 10-Formyltetrahydrofolate <=> Tetrahydrofolate + N-Formylmethionyl-tRNA (R03940, EC 2.1.2.9). Catalysed by methionyl-tRNA formyltransferase: Atc_0015.
* Tetrahydrofolate <=> 5,10-Methenyltetrahydrofolate. 5'-Phosphoribosylglycinamide + 5,10-Methenyltetrahydrofolate + H2O <=> 5'-Phosphoribosyl-N-formylglycinamide + Tetrahydrofolate (R04326, EC 2.1.2.2). Catalysed by phosphoribosylglycinamide formyltransferase 1: Atc_1005.
* P1,P4-Bis(5'-adenosyl)tetraphosphate <=> ADP. P1,P4-Bis(5'-adenosyl)tetraphosphate + H2O <=> 2 ADP (R00125, EC 3.6.1.41). Catalysed by bis(5'-nucleosyl)-tetraphosphatase (symmetrical): Atc_0735.
* AMP <=> Adenosine. ATP + Adenosine <=> ADP + AMP (R00185, EC 2.7.1.20). Catalysed by adenosine kinase: Atc_0330.
* Adenosine <=> Adenine. Adenosine + Orthophosphate <=> Adenine + alpha-D-Ribose 1-phosphate (R01561, EC 2.4.2.1). Catalysed by purine-nucleoside/S-methyl-5'-thioadenosine phosphorylase / adenosine deaminase: Atc_2432.
* AMP <=> Adenine. AMP + Diphosphate <=> Adenine + 5-Phospho-alpha-D-ribose 1-diphosphate (R00190, EC 2.4.2.7). Catalysed by adenine phosphoribosyltransferase: Atc_2206.
* dATP <=> dADP. dATP + Pyruvate <=> dADP + Phosphoenolpyruvate (R01138, EC 2.7.1.40). Catalysed by pyruvate kinase: Atc_0074, Atc_1530, Atc_2563.
* dADP <=> dAMP. ATP + dAMP <=> ADP + dADP (R01547, EC 2.7.4.3). Catalysed by adenylate kinase: Atc_0625.
* dAMP <=> Deoxyadenosine. dAMP + H2O <=> Deoxyadenosine + Orthophosphate (R02088, EC 3.1.3.5). Catalysed by 5'/3'-nucleotidase: Atc_0305.
* S-Sulfanylglutathione <=> Sulfite. S-Sulfanylglutathione + Oxygen + H2O <=> Glutathione + Sulfite (R08678, EC 1.13.11.18). Catalysed by sulfur dioxygenase: Atc_2279.
* Sulfite <=> Sulfate. Sulfite + Quinone + H2O <=> Sulfate + Hydroquinone (R11487, EC 1.8.5.6). Catalysed by sulfite dehydrogenase (quinone) subunit SoeA: Atc_1606, Atc_2359; sulfite dehydrogenase (quinone) subunit SoeB: Atc_1607; sulfite dehydrogenase (quinone) subunit SoeC: Atc_1608.
* 1-(5'-Phosphoribosyl)-5-amino-4-imidazolecarboxamide <=> 5-Amino-4-imidazolecarboxyamide. 1-(5'-Phosphoribosyl)-5-amino-4-imidazolecarboxamide + Diphosphate <=> 5-Amino-4-imidazolecarboxyamide + 5-Phospho-alpha-D-ribose 1-diphosphate (R04378, EC 2.4.2.7). Catalysed by adenine phosphoribosyltransferase: Atc_2206.
* Hypoxanthine <=> Adenine. Adenine + H2O <=> Hypoxanthine + Ammonia (R01244, EC 3.5.4.2). Catalysed by adenine deaminase: Atc_m006.
* IMP <=> Hypoxanthine. IMP + Diphosphate <=> Hypoxanthine + 5-Phospho-alpha-D-ribose 1-diphosphate (R01132, EC 2.4.2.8). Catalysed by hypoxanthine phosphoribosyltransferase: Atc_2491.
* Dimethylallyl diphosphate <=> tRNA containing 6-isopentenyladenosine. Dimethylallyl diphosphate + tRNA adenine <=> Diphosphate + tRNA containing 6-isopentenyladenosine (R01122, EC 2.5.1.75). Catalysed by tRNA dimethylallyltransferase: Atc_1311.
* D-Fructose <=> D-Fructose 6-phosphate. ATP + D-Fructose <=> ADP + D-Fructose 6-phosphate (R00760, EC 2.7.1.4). Catalysed by fructokinase: Atc_1729.
* D-Fructose 1-phosphate <=> Glycerone phosphate. D-Fructose 1-phosphate <=> Glycerone phosphate + D-Glyceraldehyde (R02568, EC 4.1.2.13). Catalysed by fructose-bisphosphate aldolase, class II: Atc_0075; fructose-bisphosphate aldolase / 6-deoxy-5-ketofructose 1-phosphate synthase: Atc_1531.
* D-Fructose 1-phosphate <=> 6-Deoxy-5-ketofructose 1-phosphate. Methylglyoxal + D-Fructose 1-phosphate <=> D-Glyceraldehyde + 6-Deoxy-5-ketofructose 1-phosphate (R10050, EC 2.2.1.11). Catalysed by fructose-bisphosphate aldolase / 6-deoxy-5-ketofructose 1-phosphate synthase: Atc_1531.
* D-Mannose <=> D-Mannose 6-phosphate. Protein N(pi)-phospho-L-histidine + D-Mannose <=> Protein histidine + D-Mannose 6-phosphate (R02630, EC 2.7.1.191). Catalysed by mannose PTS system EIIA component: Atc_0377.
* beta-D-Glucose <=> beta-D-Glucose 6-phosphate. ATP + beta-D-Glucose <=> ADP + beta-D-Glucose 6-phosphate (R01600, EC 2.7.1.2). Catalysed by glucokinase: Atc_0527.
* alpha-D-Glucose <=> Dextrin. Dextrin + H2O <=> D-Glucose + Dextrin (R01791, EC 3.2.1.3). Catalysed by glucoamylase: Atc_1056, Atc_1439.
* CTP <=> CMP. CTP + H2O <=> CMP + Diphosphate (R00515, EC 3.6.1.-). Catalysed by nucleoside triphosphate pyrophosphatase: Atc_2819.
* CMP <=> Cytidine. CMP + H2O <=> Cytidine + Orthophosphate (R00511, EC 3.1.3.5). Catalysed by 5'/3'-nucleotidase: Atc_0305.
* CDP <=> CMP. ATP + CMP <=> ADP + CDP (R00512, EC 2.7.4.25). Catalysed by CMP/dCMP kinase: Atc_1393.
* dCTP <=> dUTP. dCTP + H2O <=> dUTP + Ammonia (R02325, EC 3.5.4.13). Catalysed by dCTP deaminase: Atc_2500.
* dUDP <=> dUMP. ATP + dUMP <=> ADP + dUDP (R02098, EC 2.7.4.9). Catalysed by dTMP kinase: Atc_1021.
* L-Serine <=> 5,10-Methylenetetrahydromethanopterin. L-Serine + 5,6,7,8-Tetrahydromethanopterin <=> 5,10-Methylenetetrahydromethanopterin + Glycine + H2O (R09099, EC 2.1.2.1). Catalysed by glycine hydroxymethyltransferase: Atc_0579.
* N-Acetyl-D-glucosamine <=> N-Acetyl-alpha-D-glucosamine 1-phosphate. N-Acetyl-D-glucosamine + ATP <=> N-Acetyl-alpha-D-glucosamine 1-phosphate + ADP (R08968, EC 2.7.1.162, 2.7.1.-). Catalysed by N-acetylmuramate 1-kinase: Atc_0363.
* Chitobiose <=> N-Acetyl-D-glucosamine. Chitobiose + H2O <=> 2 N-Acetyl-D-glucosamine (R00022, EC 3.2.1.52). Catalysed by beta-N-acetylhexosaminidase: Atc_0242.
* Uroporphyrinogen I <=> Coproporphyrinogen I. Uroporphyrinogen I <=> Coproporphyrinogen I + 4 CO2 (R04972, EC 4.1.1.37). Catalysed by uroporphyrinogen decarboxylase: Atc_1782.
* Heme <=> Heme O. Heme + H2O + trans,trans-Farnesyl diphosphate <=> Heme O + Diphosphate (R07411, EC 2.5.1.141). Catalysed by heme o synthase: Atc_0189, Atc_0652.
* Hydroxyproline <=> L-1-Pyrroline-3-hydroxy-5-carboxylate. Hydroxyproline + NAD+ <=> L-1-Pyrroline-3-hydroxy-5-carboxylate + NADH + H+ (R03291, EC 1.5.1.2). Catalysed by pyrroline-5-carboxylate reductase: Atc_2607.
* Hydroxyproline <=> L-1-Pyrroline-3-hydroxy-5-carboxylate. Hydroxyproline + NADP+ <=> L-1-Pyrroline-3-hydroxy-5-carboxylate + NADPH + H+ (R03293, EC 1.5.1.2). Catalysed by pyrroline-5-carboxylate reductase: Atc_2607.
* alpha-D-Ribose 1-phosphate <=> D-Ribose 5-phosphate (R01057, EC 5.4.2.2). Catalysed by phosphoglucomutase: Atc_0564.
* UMP <=> UTP. UTP + H2O <=> UMP + Diphosphate (R00662, EC 3.6.1.-). Catalysed by nucleoside triphosphate pyrophosphatase: Atc_2819.
* UMP <=> Uridine. UMP + H2O <=> Uridine + Orthophosphate (R00963, EC 3.1.3.5). Catalysed by 5'/3'-nucleotidase: Atc_0305.
* UMP <=> Uracil. UMP + Diphosphate <=> Uracil + 5-Phospho-alpha-D-ribose 1-diphosphate (R00966, EC 2.4.2.9). Catalysed by pyrimidine operon attenuation protein / uracil phosphoribosyltransferase: Atc_0267.
* Thiamin diphosphate <=> Thiamin triphosphate. Thiamin diphosphate + ADP <=> Thiamin triphosphate + AMP (R11319, EC 2.7.4.3). Catalysed by adenylate kinase: Atc_0625.
* Inositol 1-phosphate <=> myo-Inositol. Inositol 1-phosphate + H2O <=> myo-Inositol + Orthophosphate (R01185, EC 3.1.3.25). Catalysed by myo-inositol-1(or 4)-monophosphatase: Atc_0069, Atc_0823.
* Menaquinone <=> Menaquinol. Menaquinone + H+ + NADH <=> Menaquinol + NAD+ (R02964, EC 1.6.5.2). Catalysed by NAD(P)H dehydrogenase (quinone): Atc_1094.
* 2-Polyprenyl-6-methoxyphenol <=> 2-Polyprenyl-6-methoxy-1,4-benzoquinone. 2-Polyprenyl-6-methoxyphenol + Oxygen <=> 2-Polyprenyl-6-methoxy-1,4-benzoquinone + H2O (R08773, EC 1.14.13.-). Catalysed by 2-octaprenyl-6-methoxyphenol hydroxylase: Atc_1757.
* 2-Polyprenyl-6-methoxy-1,4-benzoquinone <=> 2-Polyprenyl-3-methyl-6-methoxy-1,4-benzoquinone. 2-Polyprenyl-6-methoxy-1,4-benzoquinone + S-Adenosyl-L-methionine <=> 2-Polyprenyl-3-methyl-6-methoxy-1,4-benzoquinone + S-Adenosyl-L-homocysteine (R08774). Catalysed by demethylmenaquinone methyltransferase / 2-methoxy-6-polyprenyl-1,4-benzoquinol methylase: Atc_2678.
* 2-Polyprenyl-3-methyl-6-methoxy-1,4-benzoquinone <=> 2-Polyprenyl-3-methyl-5-hydroxy-6-methoxy-1,4-benzoquinone. 2-Polyprenyl-3-methyl-6-methoxy-1,4-benzoquinone + Reduced acceptor + Oxygen <=> 2-Polyprenyl-3-methyl-5-hydroxy-6-methoxy-1,4-benzoquinone + Acceptor + H2O (R08775, EC 1.14.13.-). Catalysed by 3-demethoxyubiquinol 3-hydroxylase: Atc_0085.
* Links Ubiquinol and Ubiquinone. 2 Ubiquinol + Oxygen + 4 H+ <=> 2 Ubiquinone + 2 H2O + 4 H+ (R11325, EC 7.1.1.7). Catalysed by cytochrome bd ubiquinol oxidase subunit I: Atc_0447, Atc_0717, Atc_1584, Atc_1603, Atc_2189, Atc_2281; cytochrome bd ubiquinol oxidase subunit II: Atc_0446, Atc_0716, Atc_1583, Atc_1604, Atc_2188, Atc_2282.
* Links Ubiquinol and Ubiquinone. 2 Ubiquinol + Oxygen + 8 H+ <=> 2 Ubiquinone + 2 H2O + 8 H+ (R11335, EC 7.1.1.3). Catalysed by cytochrome o ubiquinol oxidase subunit II: Atc_0184, Atc_0647, Atc_2222; cytochrome o ubiquinol oxidase subunit I: Atc_0185, Atc_0648, Atc_2221.
* meso-2,6-Diaminoheptanedioate <=> UDP-N-acetylmuramoyl-L-alanyl-gamma-D-glutamyl-meso-2,6-diaminopimelate. ATP + UDP-N-acetylmuramoyl-L-alanyl-D-glutamate + meso-2,6-Diaminoheptanedioate <=> ADP + Orthophosphate + UDP-N-acetylmuramoyl-L-alanyl-gamma-D-glutamyl-meso-2,6-diaminopimelate (R02788, EC 6.3.2.13). Catalysed by UDP-N-acetylmuramoyl-L-alanyl-D-glutamate--2,6-diaminopimelate ligase: Atc_2655.
* UDP-N-acetylmuramoyl-L-alanyl-gamma-D-glutamyl-meso-2,6-diaminopimelate <=> UDP-N-acetylmuramoyl-L-alanyl-D-glutamyl-6-carboxy-L-lysyl-D-alanyl-D-alanine. ATP + UDP-N-acetylmuramoyl-L-alanyl-gamma-D-glutamyl-meso-2,6-diaminopimelate + D-Alanyl-D-alanine <=> ADP + Orthophosphate + UDP-N-acetylmuramoyl-L-alanyl-D-glutamyl-6-carboxy-L-lysyl-D-alanyl-D-alanine (R04617, EC 6.3.2.10). Catalysed by UDP-N-acetylmuramoyl-tripeptide--D-alanyl-D-alanine ligase: Atc_2656.
* UDP-N-acetylmuramoyl-L-alanyl-D-glutamyl-6-carboxy-L-lysyl-D-alanyl-D-alanine <=> Undecaprenyl-diphospho-N-acetylmuramoyl-L-alanyl-D-glutamyl-meso-2,6-diaminopimeloyl-D-alanyl-D-alanine. UDP-N-acetylmuramoyl-L-alanyl-D-glutamyl-6-carboxy-L-lysyl-D-alanyl-D-alanine + di-trans,poly-cis-Undecaprenyl phosphate <=> UMP + Undecaprenyl-diphospho-N-acetylmuramoyl-L-alanyl-D-glutamyl-meso-2,6-diaminopimeloyl-D-alanyl-D-alanine (R05630, EC 2.7.8.13). Catalysed by phospho-N-acetylmuramoyl-pentapeptide-transferase: Atc_2657.
* Undecaprenyl-diphospho-N-acetylmuramoyl-L-alanyl-D-glutamyl-meso-2,6-diaminopimeloyl-D-alanyl-D-alanine <=> Undecaprenyl-diphospho-N-acetylmuramoyl-(N-acetylglucosamine)-L-alanyl-D-glutamyl-meso-2,6-diaminopimeloyl-D-alanyl-D-alanine. Undecaprenyl-diphospho-N-acetylmuramoyl-L-alanyl-D-glutamyl-meso-2,6-diaminopimeloyl-D-alanyl-D-alanine + UDP-N-acetyl-alpha-D-glucosamine <=> Undecaprenyl-diphospho-N-acetylmuramoyl-(N-acetylglucosamine)-L-alanyl-D-glutamyl-meso-2,6-diaminopimeloyl-D-alanyl-D-alanine + UDP (R05032, EC 2.4.1.227). Catalysed by UDP-N-acetylglucosamine--N-acetylmuramyl-(pentapeptide) pyrophosphoryl-undecaprenol N-acetylglucosamine transferase: Atc_2660.
* UDP-glucose <=> Sucrose. UDP-glucose + D-Fructose <=> UDP + Sucrose (R00806, EC 2.4.1.13). Catalysed by sucrose synthase: Atc_1727.
* UDP-glucose <=> Cellulose. UDP-glucose + Cellulose <=> UDP + Cellulose (R02889, EC 2.4.1.12). Catalysed by cellulose synthase (UDP-forming): Atc_0495.
* O-Succinyl-L-homoserine <=> 2-Oxobutanoate. O-Succinyl-L-homoserine + H2O <=> 2-Oxobutanoate + Succinate + Ammonia (R00999, EC 2.5.1.48). Catalysed by cystathionine gamma-synthase: Atc_m067.
* O-Succinyl-L-homoserine <=> L-Homocysteine. O-Succinyl-L-homoserine + Hydrogen sulfide <=> L-Homocysteine + Succinate (R01288, EC 2.5.1.48, 2.5.1.-). Catalysed by cystathionine gamma-synthase: Atc_m067; O-succinylhomoserine sulfhydrylase: Atc_2166.
* Nicotinate D-ribonucleotide <=> Nicotinate D-ribonucleoside. Nicotinate D-ribonucleotide + H2O <=> Nicotinate D-ribonucleoside + Orthophosphate (R03346, EC 3.1.3.5). Catalysed by 5'/3'-nucleotidase: Atc_0305.
* NAD+ <=> NADP+. ATP + NAD+ <=> ADP + NADP+ (R00104, EC 2.7.1.23). Catalysed by NAD+ kinase: Atc_0399.
* dGDP <=> dGTP. dGTP + Pyruvate <=> dGDP + Phosphoenolpyruvate (R01858, EC 2.7.1.40). Catalysed by pyruvate kinase: Atc_0074, Atc_1530, Atc_2563.
